One subsystem of AGORA 1.03 Escherichia sp. 1_1_43, a genome-scale metabolic model of Escherichia sp. 1_1_43: 12 reactions and 15 genes.

reaction | equation | compartment | EC | gene rule | PMID
Formate Dehydrogenase | Formate + NAD+ -> CO2 + NADH | cytosol | 1.2.1.2 | 457400.3.peg.1953 and 457400.3.peg.1954 and 457400.3.peg.1955 and 457400.3.peg.1957 | -
Glyoxylate synthase, reversible | CoA + H+ + (S)-malate(2-) <-> Acetyl-CoA + glyoxylate + H2O | cytosol | - | 457400.3.peg.4 or 457400.3.peg.938 | -
hydroxypyruvate isomerase | 3-hydroxypyruvate <-> 2-Hydroxy-3-oxopropanoate | cytosol | 5.3.1.22 | 457400.3.peg.719 | -
tartronate semialdehyde reductase | 2-Hydroxy-3-oxopropanoate + H+ + NADH <-> D-glycerate + NAD+ | cytosol | 1.1.1, 1.1.1.60 | 457400.3.peg.1084 | -
tartronate semialdehyde reductase, NADP | 2-Hydroxy-3-oxopropanoate + H+ + NADPH -> D-glycerate + NADP+ | cytosol | - | 457400.3.peg.1084 | -
lacaldehyde reductase (S-propane-1,2-diol forming) | H+ + (S)-lactaldehyde + NADH <-> (S)-propane-1,2-diol + NAD+ | cytosol | 1.1.1.77 | 457400.3.peg.791 | -
Phosphoglycolate Phosphatase | 2-phosphonatoglycolate(3-) + H2O -> glycolate + phosphate | cytosol | 3.1.3.18 | 457400.3.peg.1428 | -
Glycolate oxidase | glycolate + O2 -> glyoxylate + Hydrogen peroxide | cytosol | 1.1.3.15 | 457400.3.peg.942 | -
Glycolate oxidase | glycolate + Ubiquinone-8 -> glyoxylate + Ubiquinol-8 | cytosol | - | 457400.3.peg.940 and 457400.3.peg.941 and 457400.3.peg.942 | -
Glycolate oxidase | glycolate + Menaquinone 8 -> glyoxylate + Menaquinol 8 | cytosol | - | 457400.3.peg.940 and 457400.3.peg.941 and 457400.3.peg.942 | -
Glycolate oxidase | 2-Demethylmenaquinone 8 + glycolate -> 2-Demethylmenaquinol 8 + glyoxylate | cytosol | - | 457400.3.peg.940 and 457400.3.peg.941 and 457400.3.peg.942 | -
L(+)-tartrate dehydratase | L-tartrate -> H2O + Oxaloacetate | cytosol | 4.2.1.32 | 457400.3.peg.1017 and 457400.3.peg.1018 | -

Genes: 457400.3.peg.1953, 457400.3.peg.1954, 457400.3.peg.1955, 457400.3.peg.1957, 457400.3.peg.4, 457400.3.peg.938, 457400.3.peg.942, 457400.3.peg.940, 457400.3.peg.941, 457400.3.peg.719, 457400.3.peg.791, 457400.3.peg.1428, 457400.3.peg.1017, 457400.3.peg.1018, 457400.3.peg.1084

Subsystem: Glyoxylate and dicarboxylate metabolism